Pentose phosphate pathway - Ochrobactrum sp. BTU1
KEGG pathway occ00030
Organism: Ochrobactrum sp. BTU1 (Prokaryotes > Bacteria > Alphaproteobacteria > Ochrobactrum)
Derived from the reference map by orthology, which does not show that the pathway is active here.
Only part of this genome's gene assignments is listed here.
Class: Metabolism > Carbohydrate metabolism

Pentose phosphate pathway, oxidative phase, glucose-6P => ribulose-5P (module M00006, complete in this genome):
1. beta-D-Glucose 6-phosphate => D-Glucono-1,5-lactone 6-phosphate. beta-D-Glucose 6-phosphate + NADP+ <=> D-Glucono-1,5-lactone 6-phosphate + NADPH + H+ (R02736, EC 1.1.1.363, 1.1.1.49). Catalysed by glucose-6-phosphate 1-dehydrogenase: zwf (KMS41_16095). Alternatively: beta-D-Glucose 6-phosphate + NAD+ <=> D-Glucono-1,5-lactone 6-phosphate + NADH + H+ (R10907, EC 1.1.1.363). Catalysed by glucose-6-phosphate 1-dehydrogenase: zwf.
2. D-Glucono-1,5-lactone 6-phosphate => 6-Phospho-D-gluconate. D-Glucono-1,5-lactone 6-phosphate + H2O <=> 6-Phospho-D-gluconate (R02035, EC 3.1.1.31). Catalysed by 6-phosphogluconolactonase: pgl (KMS41_16100).
3. 6-Phospho-D-gluconate => D-Ribulose 5-phosphate. 6-Phospho-D-gluconate + NADP+ <=> D-Ribulose 5-phosphate + CO2 + NADPH + H+ (R01528, EC 1.1.1.44). Catalysed by 6-phosphogluconate dehydrogenase: gndA (KMS41_12590), gndA (KMS41_20895). Alternatively: 6-Phospho-D-gluconate + NAD+ <=> D-Ribulose 5-phosphate + CO2 + NADH + H+ (R10221, EC 1.1.1.343). Catalysed by 6-phosphogluconate dehydrogenase: gndA.

Pentose phosphate pathway, non-oxidative phase, fructose-6P => ribose-5P (module M00007, complete in this genome):
1. D-Fructose 6-phosphate + D-Glyceraldehyde 3-phosphate <=> D-Erythrose 4-phosphate + D-Xylulose 5-phosphate (R01067, EC 2.2.1.1). Catalysed by transketolase: tkt (KMS41_09200), KMS41_22965.
2. D-Erythrose 4-phosphate + D-Fructose 6-phosphate <=> Sedoheptulose 7-phosphate + D-Glyceraldehyde 3-phosphate. Sedoheptulose 7-phosphate + D-Glyceraldehyde 3-phosphate <=> D-Erythrose 4-phosphate + D-Fructose 6-phosphate (R08575, EC 2.2.1.2). Catalysed by transaldolase: fsa (KMS41_09560).
3. Sedoheptulose 7-phosphate + D-Glyceraldehyde 3-phosphate <=> D-Ribose 5-phosphate + D-Xylulose 5-phosphate (R01641, EC 2.2.1.1). Catalysed by transketolase: tkt, KMS41_22965.
4. D-Xylulose 5-phosphate <=> D-Ribulose 5-phosphate. Reaction R01529.
5. D-Ribulose 5-phosphate <=> D-Ribose 5-phosphate. D-Ribose 5-phosphate <=> D-Ribulose 5-phosphate (R01056, EC 5.3.1.6). Catalysed by ribose 5-phosphate isomerase A: rpiA (KMS41_04765).

Pentose phosphate pathway (Pentose phosphate cycle) (module M00004, partly present):
1. beta-D-Glucose 6-phosphate => D-Glucono-1,5-lactone 6-phosphate. Reaction R02736 (zwf), as in step 1 of module M00006. Alternatively: Reaction R10907 (zwf), as in step 1 of module M00006.
2. D-Glucono-1,5-lactone 6-phosphate => 6-Phospho-D-gluconate. Reaction R02035 (pgl), as in step 2 of module M00006.
3. 6-Phospho-D-gluconate => D-Ribulose 5-phosphate. Reaction R01528 (gndA), as in step 3 of module M00006. Alternatively: Reaction R10221 (gndA), as in step 3 of module M00006.
4. D-Ribulose 5-phosphate <=> D-Xylulose 5-phosphate. Reaction R01529.
5. From the product of step 3: D-Ribulose 5-phosphate <=> D-Ribose 5-phosphate. Reaction R01056 (rpiA), as in step 5 of module M00007.
6. D-Ribose 5-phosphate + D-Xylulose 5-phosphate <=> Sedoheptulose 7-phosphate + D-Glyceraldehyde 3-phosphate. Reaction R01641 (tkt, KMS41_22965), as in step 3 of module M00007.
7. Sedoheptulose 7-phosphate + D-Glyceraldehyde 3-phosphate <=> D-Erythrose 4-phosphate + D-Fructose 6-phosphate. Reaction R08575 (fsa), as in step 2 of module M00007.
8. D-Erythrose 4-phosphate + D-Xylulose 5-phosphate <=> D-Fructose 6-phosphate + D-Glyceraldehyde 3-phosphate. Reaction R01067 (tkt, KMS41_22965), as in step 1 of module M00007.
9. D-Fructose 6-phosphate <=> alpha-D-Glucose 6-phosphate. alpha-D-Glucose 6-phosphate <=> D-Fructose 6-phosphate (R13199, EC 5.3.1.9). Catalysed by glucose-6-phosphate isomerase: pgi (KMS41_01400).
10. alpha-D-Glucose 6-phosphate <=> beta-D-Glucose 6-phosphate (R02739, EC 5.3.1.9). Catalysed by glucose-6-phosphate isomerase: pgi.

Further reactions:
- D-Fructose 1,6-bisphosphate <=> D-Glyceraldehyde 3-phosphate. D-Fructose 1,6-bisphosphate <=> Glycerone phosphate + D-Glyceraldehyde 3-phosphate (R01068, EC 4.1.2.13). Catalysed by fructose-bisphosphate aldolase, class II: fba (KMS41_13000).
- 6-Phospho-D-gluconate => 2-Dehydro-3-deoxy-6-phospho-D-gluconate. 6-Phospho-D-gluconate <=> 2-Dehydro-3-deoxy-6-phospho-D-gluconate + H2O (R02036, EC 4.2.1.12). Catalysed by phosphogluconate dehydratase: edd (KMS41_16105).
- D-Fructose 1,6-bisphosphate => D-Fructose 6-phosphate. D-Fructose 1,6-bisphosphate + H2O <=> D-Fructose 6-phosphate + Orthophosphate (R00762, EC 3.1.3.11). Catalysed by fructose-1,6-bisphosphatase II / sedoheptulose-1,7-bisphosphatase: glpX (KMS41_06345).
- alpha-D-Glucose 6-phosphate <=> beta-D-Fructose 6-phosphate (R02740, EC 5.3.1.9). Catalysed by glucose-6-phosphate isomerase: pgi.
- D-Glycerate => 2-Phospho-D-glycerate. D-Glycerate + ATP <=> 2-Phospho-D-glycerate + ADP (R08572, EC 2.7.1.165). Catalysed by glycerate 2-kinase: KMS41_01760.
- D-Ribose <=> D-Ribose 5-phosphate. ATP + D-Ribose <=> ADP + D-Ribose 5-phosphate (R01051, EC 2.7.1.15). Catalysed by ribokinase: rbsK (KMS41_11590).
- 2-Deoxy-D-ribose 5-phosphate <=> D-Glyceraldehyde 3-phosphate. 2-Deoxy-D-ribose 5-phosphate <=> D-Glyceraldehyde 3-phosphate + Acetaldehyde (R01066, EC 4.1.2.4). Catalysed by deoxyribose-phosphate aldolase: deoC (KMS41_03800).
- Deoxyribose <=> 2-Deoxy-D-ribose 5-phosphate. 2-Deoxy-D-ribose 5-phosphate + ADP <=> Deoxyribose + ATP (R02750, EC 2.7.1.15, 2.7.1.229). Catalysed by ribokinase: rbsK; deoxyribokinase: rbsK (KMS41_03805).
- D-Ribose 1,5-bisphosphate => 5-Phospho-alpha-D-ribose 1-diphosphate. D-Ribose 1,5-bisphosphate + ATP <=> 5-Phospho-alpha-D-ribose 1-diphosphate + ADP (R06836, EC 2.7.4.23). Catalysed by ribose 1,5-bisphosphokinase: phnN (KMS41_05465).

Modules complete in this genome:
- Pentose phosphate pathway, oxidative phase, glucose-6P => ribulose-5P (M00006)
- Pentose phosphate pathway, non-oxidative phase, fructose-6P => ribose-5P (M00007)
- Entner-Doudoroff pathway, glucose-6P => glyceraldehyde-3P + pyruvate (M00008)
